De Novo Triacylglycerol Biosynthesis TG(16:1(9Z)/22:5(4Z,7Z,10Z,13Z,16Z)/20:3(5Z,8Z,11Z)) (PW172582)

Organism: Rattus norvegicus
Category: Metabolic
Propagated by homology from PW022411

Summary:
A triglyceride (TG, triacylglycerol, TAG, or triacylglyceride) is an ester derived from glycerol and three fatty acids. Triglycerides are the main constituents of body fat in humans and other animals, as well as vegetable fat. They are also present in the blood to enable the bidirectional transference of adipose fat and blood glucose from the liver, and are a major component of human skin oils. (Wikipedia) De novo biosynthesis of triglycerides is also known as the phosphatidic acid pathway, and it is mainly associated with the liver and adipose tissue. All membrane-localized enzymes are coloured dark green in the image. First, dihydroxyacetone phosphate (or glycerone phosphate) from glycolysis is used by the cytosolic enzyme glycerol-3-phosphate dehydrogenase [NAD(+)] to synthesize sn-glycerol 3-phosphate. Second, the mitochondrial outer membrane enzyme glycerol-3-phosphate acyltransferase esterifies an acyl-group to the sn-1 position of sn-glycerol 3-phosphate to form 1-acyl-sn-glycerol 3-phosphate (lysophosphatidic acid or LPA). The next three steps are localized to the endoplasmic reticulum membrane. The enzyme 1-acyl-sn-glycerol-3-phosphate acyltransferase converts LPA into phosphatidic acid (1,2-diacyl-sn-glycerol 3-phosphate) by esterifying an acyl-group to the sn-2 position of the glycerol backbone. Next, magnesium-dependent phosphatidate phosphatase catalyzes the conversion of phosphatidic acid into diacylglycerol. Last, the enzyme diacylglycerol O-acyltransferase synthesizes triacylglycerol from diacylglycerol and a fatty acyl-CoA.

Reactions among these elements:
1. Dihydroxyacetone phosphate + NADH => Glycerol 3-phosphate + NAD; enzyme: Glycerol-3-phosphate dehydrogenase [NAD(+)], cytoplasmic
2. Palmitoleyl-CoA + Glycerol 3-phosphate => Coenzyme A + LysoPA(16:1(9Z)/0:0); enzyme: Glycerol-3-phosphate acyltransferase (Gpat2), glycerol-3-phosphate acyltransferase
3. LysoPA(16:1(9Z)/0:0) + Osbondoyl-CoA => Coenzyme A + PA(16:1(9Z)/22:5(4Z,7Z,10Z,13Z,16Z)); enzyme: 1-Acyl-sn-glycerol-3-phosphate acyltransferase
4. PA(16:1(9Z)/22:5(4Z,7Z,10Z,13Z,16Z)) + Water => DG(16:1(9Z)/22:5(4Z,7Z,10Z,13Z,16Z)/0:0) + Phosphate; enzyme: Phosphatidate phosphatase
5. DG(16:1(9Z)/22:5(4Z,7Z,10Z,13Z,16Z)/0:0) + Meadoyl-CoA => TG(16:1(9Z)/22:5(4Z,7Z,10Z,13Z,16Z)/20:3(5Z,8Z,11Z)) + Coenzyme A; enzyme: Diacylglycerol O-acyltransferase

Proteins:
Glycerol-3-phosphate dehydrogenase [NAD(+)], cytoplasmic (Gpd1, Q5I0F4)

Metabolites:
Coenzyme A; DG(16:1(9Z)/22:5(4Z,7Z,10Z,13Z,16Z)/0:0); Dihydroxyacetone phosphate; Glycerol 3-phosphate; Hydrogen Ion; LysoPA(16:1(9Z)/0:0); Meadoyl-CoA; NAD; NADH; Osbondoyl-CoA; PA(16:1(9Z)/22:5(4Z,7Z,10Z,13Z,16Z)); Palmitoleyl-CoA; Phosphate; TG(16:1(9Z)/22:5(4Z,7Z,10Z,13Z,16Z)/20:3(5Z,8Z,11Z)); Water